One subsystem of KBase model GCF_000734895.2, a genome-scale metabolic model of Calothrix sp. 336/3: 18 reactions and 23 genes.
The model file names no subsystems; reactions are grouped by the subsystem or pathway that their identifiers have in BiGG, VMH, KEGG or MetaCyc, so a group may be only a fragment of its pathway.

1. ATP:L-aspartate 4-phosphotransferase, EC 2.7.2.4
   ATP + L-Aspartate <-> ADP + 4-Phospho-L-aspartate  (cytosol)
   Genes: IJ00_RS05730

2. L-Aspartate-4-semialdehyde:NADP+ oxidoreductase (phosphorylating), EC 1.2.1.11
   NADPH + H+ + 4-Phospho-L-aspartate -> NADP + Phosphate + L-Aspartate4-semialdehyde  (cytosol)
   Genes: IJ00_RS11630

3. L-Homoserine:NAD+ oxidoreductase, EC 1.1.1.3
   NAD + L-Homoserine <-> NADH + H+ + L-Aspartate4-semialdehyde  (cytosol)
   Genes: IJ00_RS20125 and IJ00_RS12000 and IJ00_RS25610

4. L-Homoserine:NADP+ oxidoreductase, EC 1.1.1.3
   NADP + L-Homoserine <-> NADPH + H+ + L-Aspartate4-semialdehyde  (cytosol)
   Genes: IJ00_RS20125 and IJ00_RS12000 and IJ00_RS25610

5. ATP:L-homoserine O-phosphotransferase, EC 2.7.1.39
   ATP + L-Homoserine <-> ADP + H+ + O-Phospho-L-homoserine  (cytosol)
   Genes: IJ00_RS20555

6. O-phospho-L-homoserine phosphate-lyase (adding water;L-threonine-forming), EC 4.2.3.1, 4.2.99.2
   H2O + O-Phospho-L-homoserine -> Phosphate + L-Threonine  (cytosol)
   Genes: IJ00_RS05375 and IJ00_RS02655

7. L-threonine ammonia-lyase (2-oxobutanoate-forming), EC 4.3.1.19
   L-Threonine -> NH3 + 2-Oxobutyrate  (cytosol)
   Genes: IJ00_RS23920

8. L-threonine acetaldehyde-lyase (glycine-forming), EC 4.1.2.5
   L-Threonine <-> Glycine + Acetaldehyde  (cytosol)
   Genes: IJ00_RS08775

9. 5,10-Methylenetetrahydrofolate:glycine hydroxymethyltransferase, EC 2.1.2.1
   H2O + Glycine + 5-10-Methylenetetrahydrofolate <-> L-Serine + Tetrahydrofolate  (cytosol)
   Genes: IJ00_RS17075

10. L-Serine:pyruvate aminotransferase, EC 2.6.1.51
   Pyruvate + L-Serine <-> L-Alanine + Hydroxypyruvate  (cytosol)
   Genes: IJ00_RS23590

11. L-serine hydro-lyase [adding 1-C-(indol-3-yl)glycerol 3-phosphate; L-tryptophan and glyceraldehyde-3-phosphate-forming], EC 4.2.1.20
   L-Serine + Indoleglycerol phosphate -> H2O + L-Tryptophan + Glyceraldehyde3-phosphate  (cytosol)
   Genes: IJ00_RS25135 and IJ00_RS04410

12. S-aminomethyldihydrolipoylprotein:(6S)-tetrahydrofolate aminomethyltransferase (ammonia-forming), EC 2.1.2.10
   Tetrahydrofolate + S-Aminomethyldihydrolipoylprotein -> NH3 + 5-10-Methylenetetrahydrofolate + Dihydrolipolprotein  (cytosol)
   Genes: IJ00_RS07440 and IJ00_RS07445

13. dihydrolipoylprotein:NAD+ oxidoreductase, EC 1.8.1.4
   NAD + Dihydrolipolprotein <-> NADH + H+ + Lipoylprotein  (cytosol)
   Genes: IJ00_RS25510 or (IJ00_RS07450 and IJ00_RS07445) or IJ00_RS07445

14. glycine:lipoylprotein oxidoreductase (decarboxylating and acceptor-aminomethylating), EC 1.4.4.2
   Glycine + H+ + Lipoylprotein -> CO2 + S-Aminomethyldihydrolipoylprotein  (cytosol)
   Genes: IJ00_RS07450

15. glycine:oxygen oxidoreductase (deaminating), EC 1.4.3.19, 1.4.3.2, 1.4.3.3
   H2O + O2 + Glycine -> NH3 + H2O2 + Glyoxalate  (cytosol)
   Genes: IJ00_RS18015

16. 3-Phospho-D-glycerate:NAD+ 2-oxidoreductase, EC 1.1.1.95
   NAD + 3-Phosphoglycerate <-> NADH + H+ + 3-Phosphonooxypyruvate  (cytosol)
   Genes: IJ00_RS09240 and IJ00_RS06865

17. 3-Phosphoserine:2-oxoglutarate aminotransferase, EC 2.6.1.52
   2-Oxoglutarate + phosphoserine <-> L-Glutamate + 3-Phosphonooxypyruvate  (cytosol)
   Genes: IJ00_RS05050

18. choline dehydrogenase, EC 1.1.1.1
   NAD + Choline <-> NADH + H+ + Betaine aldehyde  (cytosol)
   Genes: IJ00_RS18700

Genes: IJ00_RS25510, IJ00_RS07450, IJ00_RS07445, IJ00_RS05730, IJ00_RS17075, IJ00_RS18015, IJ00_RS20125, IJ00_RS12000, IJ00_RS25610, IJ00_RS11630, IJ00_RS23920, IJ00_RS23590, IJ00_RS20555, IJ00_RS05375, IJ00_RS02655, IJ00_RS09240, IJ00_RS06865, IJ00_RS07440, IJ00_RS08775, IJ00_RS18700, IJ00_RS25135, IJ00_RS04410, IJ00_RS05050

Subsystem: Glycine, serine and threonine metabolism